D-galacturonate degradation I in an organism or community that the file does not name
Subsystem of NM10 (wtscott31/megasphaera-mjr8396c-gem), a genome-scale metabolic model of an organism or community that the file does not name. It holds 11 reactions and 9 genes.

1. D-glucuronate aldose-ketose-isomerase (rxn01080_c0), EC 5.3.1.12
   Glucuronate ⇌ D-Fructuronate  (cytosol)
   Genes: APHY01000088_1_4

2. D-glucuronate aldose-ketose-isomerase (rxn15213_c0), EC 5.3.1.12
   beta-D-Glucuronic acid ⇌ D-Fructuronate  (cytosol)
   Genes: APHY01000088_1_4

3. D-altronate hydro-lyase (2-dehydro-3-deoxy-D-gluconate-forming) (rxn01122_c0), EC 4.2.1.7
   D-Altronate → H2O + 2-keto-3-deoxygluconate  (cytosol)
   Genes: APHY01000088_1_6

4. ATP:2-dehydro-3-deoxy-D-gluconate 6-phosphotransferase (rxn01123_c0), EC 2.7.1.178, 2.7.1.45
   ATP + 2-keto-3-deoxygluconate → H+ + ADP + 2-Keto-3-deoxy-6-phosphogluconate  (cytosol)
   Genes: APHY01000084_1_9 or APHY01000116_1_2 or APHY01000117_1_1

5. 2-dehydro-3-deoxy-D-gluconate-6-phosphate D-glyceraldehyde-3-phosphate-lyase (rxn03884_c0), EC 4.1.2.55, 4.1.2.14
   2-Keto-3-deoxy-6-phosphogluconate ⇌ Pyruvate + Glyceraldehyde3-phosphate  (cytosol)

6. 2-dehydro-3-deoxy-D-galactonate-6-phosphate D-glyceraldehyde-3-phosphate-lyase (pyruvate-forming) (rxn00783_c0), EC 4.1.2.55, 4.1.2.14
   2-Dehydro-3-deoxy-D-galactonate 6-phosphate ⇌ Pyruvate + Glyceraldehyde3-phosphate  (cytosol)

7. D-4-Hydroxy-2-oxoglutarate glyoxylate-lyase (rxn15044_c0), EC 4.1.1.112
   (2R)-2-hydroxy-4-oxopentanedioate ⇌ Pyruvate + Glyoxalate  (cytosol)
   Genes: APHY01000004_1_95 or APHY01000027_1_32 or APHY01000030_1_10

8. ATP:2-dehydro-3-deoxy-D-gluconate 6-phosphotransferase (rxn15220_c0), EC 2.7.1.178, 2.7.1.45
   ATP + 2-keto-3-deoxygluconate → H+ + ADP + 2-Dehydro-3-deoxy-D-galactonate 6-phosphate  (cytosol)
   Genes: APHY01000084_1_9 or APHY01000116_1_2 or APHY01000117_1_1

9. D-Galacturonate aldose-ketose-isomerase (rxn01457_c0), EC 5.3.1.12
   D-Galacturonate ⇌ D-Tagaturonate  (cytosol)
   Genes: APHY01000088_1_4

10. D-Altronate:NAD+ 3-oxidoreductase (rxn01857_c0), EC 1.1.1.58
   NAD + D-Altronate ⇌ H+ + NADH + D-Tagaturonate  (cytosol)
   Genes: APHY01000088_1_5

11. D-Galacturonate aldose-ketose-isomerase (rxn15293_c0), EC 5.3.1.12
   galacturonate ⇌ D-Tagaturonate  (cytosol)
   Genes: APHY01000088_1_4

Genes: APHY01000088_1_4, APHY01000088_1_6, APHY01000084_1_9, APHY01000116_1_2, APHY01000117_1_1, APHY01000088_1_5, APHY01000004_1_95, APHY01000027_1_32, APHY01000030_1_10